GCA_900106755.1 (dienerlab/2026_strain_course): menaquinol-12 biosynthesis
Organism: an organism or community that the file does not name
3 reactions and 1 gene.

1. rxn04674, EC 2.1.1.163
   S-Adenosyl-L-methionine + Demethylphylloquinone -> H+ + S-Adenosyl-homocysteine + Vitamin K1  (cytosol)
   Genes: FNNN01000028_1_14

2. S-adenosylmethione:2-demthylmenaquinole methyltransferase (menaquinone 8), EC 2.1.1.163
   S-Adenosyl-L-methionine + 2-Demethylmenaquinol 8 -> H+ + S-Adenosyl-homocysteine + Menaquinol 8  (cytosol)
   Genes: FNNN01000028_1_14

3. RXN-9220, EC 2.1.1.163
   S-Adenosyl-L-methionine + 2-[(2E,6E,10E,14E,18E)-3,7,11,15,19,23-hexamethyltetracosa-2,6,10,14,18,22-hexaen-1-yl]naphthalene-1,4-diol -> H+ + S-Adenosyl-homocysteine + Menaquinol6  (cytosol)
   Genes: FNNN01000028_1_14